EMBL GEMs Neisseria elongata subsp glycolytica ATCC 29315: PHAs Metabolism
Organism: Neisseria elongata subsp glycolytica ATCC 29315
10 reactions and 1 gene.
The model file names no subsystems; reactions are grouped by the subsystem or pathway that their identifiers have in BiGG, VMH, KEGG or MetaCyc, so a group may be only a fragment of its pathway.

- (R)-3-Hydroxydecanoyl-[acyl-carrier protein] + CoA <=> Acyl carrier protein + (R)-Hydroxydecanoyl-CoA in the cytosol. 3 Hydroxyacyl ACPCoA Transacylase, no gene assigned.
- (R)-3-Hydroxydodecanoyl-[acyl-carrier protein] + CoA <=> Acyl carrier protein + (R)-3-Hydroxydodecanoyl-CoA in the cytosol. 3 Hydroxyacyl ACPCoA Transacylase, no gene assigned.
- (R)-3-Hydroxytetradecanoyl-[acyl-carrier protein] + CoA <=> Acyl carrier protein + (R)-3-hydroxytetradecanoyl-coa in the cytosol. 3 Hydroxyacyl ACPCoA Transacylase, no gene assigned.
- (R)-3-Hydroxyhexanoyl-[acyl-carrier protein] + CoA <=> Acyl carrier protein + (R)-Hydroxyhexanoyl-CoA in the cytosol. 3 Hydroxyacyl ACPCoA Transacylase, no gene assigned.
- (R)-3-Hydroxyoctanoyl-[acyl-carrier protein] + CoA <=> Acyl carrier protein + (R)-Hydroxyoctanoyl-CoA in the cytosol. 3 Hydroxyacyl ACPCoA Transacylase, no gene assigned.
- 3-Oxooctanoyl-CoA + H+ + NADPH <=> NADP+ + (R)-Hydroxyoctanoyl-CoA in the cytosol. 3R  3 Hydroxyacyl CoANADP oxidoreductase (EC 1.1.1.36), encoded by WP_003774533.1.
- 3-Oxohexanoyl-CoA + H+ + NADPH <=> NADP+ + (R)-Hydroxyhexanoyl-CoA in the cytosol. 3R  3 Hydroxyacyl CoANADP oxidoreductase (EC 1.1.1.36), encoded by WP_003774533.1.
- 3-Oxotetradecanoyl-CoA + H+ + NADPH <=> NADP+ + (R)-3-hydroxytetradecanoyl-coa in the cytosol. 3R  3 Hydroxyacyl CoANADP oxidoreductase (EC 1.1.1.36), encoded by WP_003774533.1.
- 3-Oxododecanoyl-CoA + H+ + NADPH <=> NADP+ + (R)-3-Hydroxydodecanoyl-CoA in the cytosol. R  Hydroxyacyl CoANADP oxidoreductase, encoded by WP_003774533.1.
- 3-Oxodecanoyl-CoA + H+ + NADPH <=> NADP+ + (R)-Hydroxydecanoyl-CoA in the cytosol. 3R  3 Hydroxyacyl CoANADP oxidoreductase (EC 1.1.1.36), encoded by WP_003774533.1.